Vitamin B6 metabolism in Rhodothermus marinus DSM 4252
Subsystem of KBase model GCF_000024845.1, a genome-scale metabolic model of Rhodothermus marinus DSM 4252. It holds 9 reactions and 15 genes.
The model file names no subsystems; reactions are grouped by the subsystem or pathway that their identifiers have in BiGG, VMH, KEGG or MetaCyc, so a group may be only a fragment of its pathway.

1. pyridoxine 5'-phosphate synthase, EC 2.6.99.2
   1-deoxy-D-xylulose5-phosphate + 3-Amino-2-oxopropyl phosphate → 2 H2O + Phosphate + H+ + Pyridoxine phosphate  (cytosol)
   Genes: RMAR_RS01275

2. Pyridoxine 5-phosphate:oxygen oxidoreductase (deaminating), EC 1.4.3.5
   O2 + Pyridoxine phosphate → Pyridoxal phosphate + H2O2  (cytosol)
   Genes: RMAR_RS09130 and RMAR_RS00665 and RMAR_RS01450 and RMAR_RS07720 and RMAR_RS04415 and RMAR_RS09020 and RMAR_RS06175 and RMAR_RS00945

3. D-erythrose 4-phosphate:NAD+ oxidoreductase, EC 1.2.1.72
   H2O + NAD + D-Erythrose4-phosphate → NADH + 2 H+ + 4-Phosphoerythronate  (cytosol)
   Genes: RMAR_RS08945

4. 4-phospho-D-erythronate:NAD+ 2-oxidoreductase, EC 1.1.1.290
   NAD + 4-Phosphoerythronate ⇌ NADH + H+ + 2-Oxo-3-hydroxy-4-phosphobutanoate  (cytosol)
   Genes: RMAR_RS01265

5. O-Phospho-4-hydroxy-L-threonine:2-oxoglutarate aminotransferase, EC 2.6.1.52
   2-Oxoglutarate + 4-(Phosphonooxy)-threonine ⇌ L-Glutamate + 2-Oxo-3-hydroxy-4-phosphobutanoate  (cytosol)
   Genes: RMAR_RS10835

6. Pyridoxamine-5'-phosphate:oxygen oxidoreductase (deaminating), EC 1.4.3.5
   H2O + O2 + Pyridoxamine phosphate → NH3 + Pyridoxal phosphate + H2O2  (cytosol)
   Genes: RMAR_RS09130 and RMAR_RS00665 and RMAR_RS01450 and RMAR_RS07720 and RMAR_RS04415 and RMAR_RS09020 and RMAR_RS06175 and RMAR_RS00945

7. NAD-dependent threonine 4-phosphate dehydrogenase, EC 1.1.1.262
   NAD + 4-(Phosphonooxy)-threonine ⇌ NADH + H+ + 2-Amino-3-oxo-4-phosphonooxybutyrate  (cytosol)
   Genes: RMAR_RS08220

8. O-Phospho-4-hydroxy-L-threonine phospho-lyase (adding water), EC 4.2.3.1
   H2O + 4-(Phosphonooxy)-threonine → Phosphate + 4-Hydroxy-L-threonine  (cytosol)
   Genes: RMAR_RS00310 and RMAR_RS06295

9. Pyridoxal 5-phosphate synthase
   L-Glutamine + Glyceraldehyde3-phosphate + D-Ribulose5-phosphate → 3 H2O + Phosphate + Pyridoxal phosphate + L-Glutamate + H+  (cytosol)

Genes: RMAR_RS01275, RMAR_RS08945, RMAR_RS09130, RMAR_RS00665, RMAR_RS01450, RMAR_RS07720, RMAR_RS04415, RMAR_RS09020, RMAR_RS06175, RMAR_RS00945, RMAR_RS08220, RMAR_RS01265, RMAR_RS00310, RMAR_RS06295, RMAR_RS10835